One subsystem of SRR9206290.asm1 (Gibbons-Lab/2021_microbiome_course_data), a genome-scale metabolic model of an organism or community that the file does not name: 27 reactions and 19 genes.
The model file names no subsystems; reactions are grouped by the subsystem or pathway that their identifiers have in BiGG, VMH, KEGG or MetaCyc, so a group may be only a fragment of its pathway.

1. Acireductone dioxygenase, EC 1.13.11.54
   1,2-Dihydroxy-5-(methylthio)pent-1-en-3-one + O2 -> 4-Methylthio-2-oxobutanoate + Formate + H+  (cytosol)

2. Methionine transaminase, EC 2.6.1.5, 2.6.1.57
   4-Methylthio-2-oxobutanoate + L-Glutamate <-> 2-Oxoglutarate + H+ + L-Methionine  (cytosol)
   Genes: k141_37_101 or k141_51_11

3. Methionine adenosyltransferase, EC 2.5.1.6
   ATP + H2O + L-Methionine -> S-Adenosyl-L-methionine + Phosphate + Diphosphate  (cytosol)
   Genes: k141_43_50

4. Cytosine 5 methyltransferase, EC 2.1.1.37
   S-Adenosyl-L-methionine + Cytosine <-> 5-Methylcytosine + S-Adenosyl-L-homocysteine + H+  (cytosol)

5. S-adenosylhomocysteine nucleosidase, EC 3.2.2.9
   S-Adenosyl-L-homocysteine + H2O -> Adenine + S-Ribosyl-L-homocysteine  (cytosol)
   Genes: k141_55_11

6. Adenosylhomocysteinase, EC 3.3.1.1
   S-Adenosyl-L-homocysteine + H2O <-> Adenosine + L-Homocysteine  (cytosol)
   Genes: k141_111_38

7. Cystathionine beta synthase, EC 4.2.1.22
   L-Homocysteine + L-Serine -> L-Cystathionine + H2O  (cytosol)
   Genes: k141_67_49 or k141_8_7

8. Cystathionine g lyase, EC 4.4.1.1
   L-Cystathionine + H2O -> 2-Oxobutanoate + L-Cysteine + Ammonium  (cytosol)
   Genes: k141_26_22 or k141_89_29

9. Metb1 (rev), EC 2.5.1.48
   O Acetyl L homoserine + L-Cysteine <-> Acetate + L-Cystathionine + H+  (cytosol)
   Genes: k141_26_22

10. HCYSS2
   Acetate + H+ + L-Homocysteine + Sulfite + Oxidized thioredoxin -> O Acetyl L homoserine + Reduced thioredoxin + Thiosulfate  (cytosol)
   Genes: k141_26_22

11. O acetylhomoserine  thiol  lyase, EC 2.5.1.49
   O Acetyl L homoserine + Methanethiol -> Acetate + H+ + L-Methionine  (cytosol)
   Genes: k141_26_22 or (k141_67_49 and k141_89_29)

12. Methionine g lyase, EC 4.4.1.11
   H2O + L-Methionine -> 2-Oxobutanoate + Methanethiol + Ammonium  (cytosol)
   Genes: k141_26_22

13. Methionine oxidation (spontaneous)
   Hydrogen peroxide + L-Methionine -> H2O + L-Methionine Sulfoxide  (cytosol)
   Genes: none (spontaneous)

14. L-methionine-S-oxide reductase, EC 1.8.4.13, 1.8.4.14
   L-Methionine Sulfoxide + Reduced thioredoxin -> H2O + L-Methionine + Oxidized thioredoxin  (cytosol)
   Genes: k141_27_32 or k141_28_13 or (k141_27_32 and k141_28_13) or (k141_27_32 and k141_67_7) or (k141_28_13 and k141_95_45) or (k141_67_7 and k141_95_45)

15. Methionine oxidation 2 (spontaneous)
   Hydrogen peroxide + L-Methionine -> H2O + L-methionine-R-sulfoxide  (cytosol)
   Genes: none (spontaneous)

16. L-methionine-R-sulfoxide reductase, EC 1.8.4.14
   L-methionine-R-sulfoxide + Reduced thioredoxin -> H2O + L-Methionine + Oxidized thioredoxin  (cytosol)
   Genes: k141_27_32 or k141_28_13 or (k141_27_32 and k141_28_13) or (k141_27_32 and k141_67_7) or (k141_28_13 and k141_95_45) or (k141_67_7 and k141_95_45)

17. MS_1
   L-Homocysteine + 5 Methyltetrahydropteroyltri L glutamate C25H36N8O12 <-> Tetrahydropteroyltri L glutamate C24H34N8O12 + L-Methionine  (cytosol)
   Genes: k141_116_70

18. O acetylhomoserine  thiol  lyase, EC 2.5.1.49
   O Acetyl L homoserine + Hydrogen sulfide -> Acetate + H+ + L-Homocysteine  (cytosol)
   Genes: k141_26_22 or k141_89_29

19. Homocysteine S-methyltransferase, EC 2.1.1.10
   S-Adenosyl-L-methionine + L-Homocysteine -> S-Adenosyl-L-homocysteine + H+ + L-Methionine  (cytosol)
   Genes: k141_55_17 or k141_95_85

20. Methionine synthase, EC 2.1.1.13
   5-Methyltetrahydrofolate + L-Homocysteine -> H+ + L-Methionine + 5,6,7,8-Tetrahydrofolate  (cytosol)
   Genes: k141_95_85

21. O succinylhomoserine lyase  H2S, EC 2.5.1.-, 2.5.1.48
   Hydrogen sulfide + O-Succinyl-L-homoserine <-> L-Homocysteine + Succinate + H+  (cytosol)
   Genes: k141_26_22 or k141_89_29

22. O-succinylhomoserine lyase (H2S), EC 2.5.1.-, 2.5.1.48
   Hydrogen sulfide + O-Succinyl-L-homoserine <-> H+ + L-Homocysteine + Succinate  (cytosol)
   Genes: k141_26_22

23. Cystathionine b-lyase, EC 4.4.1.8
   L-Cystathionine + H2O -> L-Homocysteine + Ammonium + Pyruvate  (cytosol)
   Genes: k141_133_81 or k141_26_22 or k141_50_112

24. O-succinylhomoserine lyase (L-cysteine), EC 2.5.1.48
   L-Cysteine + O-Succinyl-L-homoserine -> L-Cystathionine + H+ + Succinate  (cytosol)
   Genes: k141_26_22 or k141_89_29

25. Homoserine O trans acetylase, EC 2.3.1.31
   Acetyl-CoA + L-Homoserine -> O Acetyl L homoserine + CoA  (cytosol)
   Genes: k141_26_22 or k141_51_13

26. Homoserine O-succinyltransferase, EC 2.3.1.46
   L-Homoserine + Succinyl-CoA -> CoA + O-Succinyl-L-homoserine  (cytosol)
   Genes: k141_51_13

27. O succinylhomoserine lyase  elimination   reversible, EC 2.5.1.48, 4.2.99.9
   H2O + O-Succinyl-L-homoserine -> 2-Oxobutanoate + H+ + Ammonium + Succinate  (cytosol)
   Genes: k141_26_22 or k141_89_29

Genes: k141_55_11, k141_111_38, k141_26_22, k141_67_49, k141_89_29, k141_37_101, k141_51_11, k141_133_81, k141_50_112, k141_8_7, k141_55_17, k141_95_85, k141_51_13, k141_43_50, k141_27_32, k141_28_13, k141_67_7, k141_95_45, k141_116_70

Subsystem: Methionine Metabolism